One subsystem of Path2Models BMID000000141316, a genome-scale metabolic model of Vibrio vulnificus (strain YJ016): 2 reactions and 3 genes.
The model assigns no subsystems; reactions are grouped by the KEGG pathway of their KEGG reaction, so a group may be only a fragment of its pathway. Arrows are two-way because the pipeline did not curate directions.

1. (N-Acetylneuraminyl)-galactosylglucosylceramide N-acetylgalactosaminyltransferase, EC 2.4.1.165, 2.4.1.92
   H(+) + UDP + beta-D-GalNAc-(1->4)-[alpha-Neu5Ac-(2->3)]-beta-D-Gal-(1->4)-beta-D-Glc-(1<->1')-Cer <-> UDP-N-acetyl-alpha-D-galactosamine + alpha-N-acetylneuraminyl-(2->3)-alpha-D-galactosyl-(1->4)-beta-D-glucosyl-(1<->1)-ceramide  (intracellular)
   Genes: VV0942 or VV2741 or VVA1141

2. N-Acetyl-D-galactosaminyl-(N-acetylneuraminyl)-D-galactosyl-D- glucosylceramide N-acetylhexosaminohydrolase, EC 3.2.1.52
   H2O + beta-D-GalNAc-(1->4)-[alpha-Neu5Ac-(2->3)]-beta-D-Gal-(1->4)-beta-D-Glc-(1<->1')-Cer <-> N-acetyl-D-galactosamine + alpha-N-acetylneuraminyl-(2->3)-alpha-D-galactosyl-(1->4)-beta-D-glucosyl-(1<->1)-ceramide  (intracellular)
   Genes: VV0942 or VV2741 or VVA1141

Genes: VV0942, VV2741, VVA1141

Subsystem: Glycosphingolipid biosynthesis - ganglio series